Nucleotide Salvage Pathway in an organism or community that the file does not name
Subsystem of C_saccharolyticum (behzadk/ParaGEM), a genome-scale metabolic model of an organism or community that the file does not name. It holds 96 reactions and 69 genes.
The model file names no subsystems; reactions are grouped by the subsystem or pathway that their identifiers have in BiGG, VMH, KEGG or MetaCyc, so a group may be only a fragment of its pathway.

1. Adenylate kinase (ADK1), EC 2.7.4.3
   AMP + ATP <-> 2 ADP  (cytosol)
   Genes: ADL06266_1

2. Adentylate kinase (GTP) (ADK3), EC 2.7.4.4
   AMP + GTP <-> ADP + GDP  (cytosol)
   Genes: ADL02662_1 or ADL06266_1

3. Adenylate cyclase (ADNCYC), EC 4.6.1.1
   ATP -> CAMP + Diphosphate  (cytosol)
   Genes: ADL03281_1

4. 3',5'-cyclic-nucleotide phosphodiesterase (PDE1), EC 3.1.4.53
   CAMP + H2O -> AMP + H+  (cytosol)
   Genes: ADL03863_1

5. Ap4A synthetase (AP4AS), EC 2.7.7
   2 ATP + H+ -> P1,P4-Bis(5'-adenosyl) tetraphosphate + Diphosphate  (cytosol)
   Genes: ADL03714_1

6. Ap4A hydrolase (AP4AH), EC 3.6.1.41
   P1,P4-Bis(5'-adenosyl) tetraphosphate + H2O -> 2 ADP + 2 H+  (cytosol)

7. ATP amine hydrolysis (spontaneous) (ATPHs), EC 3.5.4.18
   ATP + H+ + H2O -> ITP + Ammonium  (cytosol)
   Genes: none (spontaneous)

8. Adentylate kinase (ITP) (ADK4)
   AMP + ITP <-> ADP + IDP  (cytosol)
   Genes: ADL06266_1

9. Nucleoside-triphosphatase (ITP) (NTP10), EC 3.6.1.5
   H2O + ITP -> H+ + IDP + Phosphate  (cytosol)
   Genes: ADL04698_1

10. Nucleoside triphosphate pyrophosphorylase (itp) (NTPP9), EC 3.6.1.8
   H2O + ITP -> H+ + IMP + Diphosphate  (cytosol)
   Genes: ADL03321_1 or ADL06578_1

11. 5'-nucleotidase (IMP) (NTD11), EC 3.1.3.5
   H2O + IMP -> Inosine + Phosphate  (cytosol)
   Genes: ADL06114_1

12. Inosine hydrolase (INSH), EC 3.2.2.8
   H2O + Inosine -> Hypoxanthine + D-Ribose  (cytosol)
   Genes: ADL03129_1

13. Hypoxanthine dehydrogenase (HXAND), EC 1.17.1.4
   H2O + Hypoxanthine + Nicotinamide adenine dinucleotide -> H+ + Nicotinamide adenine dinucleotide - reduced + Xanthine  (cytosol)
   Genes: ADL04719_1 or ADL04837_1 or (ADL03640_1 and ADL03641_1 and ADL03642_1) or (ADL04883_1 and ADL04884_1 and ADL04886_1)

14. Purine-nucleoside phosphorylase (Xanthosine) (PUNP7), EC 2.4.2.1
   Phosphate + Xanthosine <-> Alpha-D-Ribose 1-phosphate + Xanthine  (cytosol)
   Genes: ADL03127_1 or ADL05931_1

15. Purine-nucleoside phosphorylase (Adenosine) (PUNP1), EC 2.4.2.1
   Adenosine + Phosphate <-> Adenine + Alpha-D-Ribose 1-phosphate  (cytosol)
   Genes: ADL03127_1 or ADL04278_1 or ADL05931_1

16. Adenine deaminase (ADD), EC 3.5.4.2
   Adenine + H+ + H2O -> Hypoxanthine + Ammonium  (cytosol)
   Genes: ADL05575_1 or ADL05930_1 or ADL06614_1

17. Hypoxanthine phosphoribosyltransferase (Hypoxanthine) (HXPRT), EC 2.4.2.8
   Hypoxanthine + 5-Phospho-alpha-D-ribose 1-diphosphate -> IMP + Diphosphate  (cytosol)
   Genes: ADL06570_1

18. Purine-nucleoside phosphorylase (Inosine) (PUNP5), EC 2.4.2.15
   Inosine + Phosphate <-> Hypoxanthine + Alpha-D-Ribose 1-phosphate  (cytosol)
   Genes: ADL03127_1 or ADL05931_1

19. Purine-nucleoside phosphorylase (Deoxyinosine) (PUNP6), EC 2.4.2.4
   Deoxyinosine + Phosphate <-> 2-Deoxy-D-ribose 1-phosphate + Hypoxanthine  (cytosol)
   Genes: ADL03127_1 or ADL05931_1

20. Deoxyuridine phosphorylase (DURIPP), EC 2.4.2.4
   Deoxyuridine + Phosphate <-> 2-Deoxy-D-ribose 1-phosphate + Uracil  (cytosol)
   Genes: ADL03127_1 or ADL03692_1 or ADL04278_1 or ADL05931_1

21. Purine-nucleoside phosphorylase (Deoxyadenosine) (PUNP2), EC 2.4.2.1
   Deoxyadenosine + Phosphate <-> 2-Deoxy-D-ribose 1-phosphate + Adenine  (cytosol)
   Genes: ADL03127_1 or ADL04278_1 or ADL05931_1

22. Purine-nucleoside phosphorylase (Deoxyguanosine) (PUNP4), EC 2.4.2.4
   Deoxyguanosine + Phosphate <-> 2-Deoxy-D-ribose 1-phosphate + Guanine  (cytosol)
   Genes: ADL03127_1 or ADL05931_1

23. Thymidine phosphorylase (TMDPP), EC 2.4.2.4
   Phosphate + Thymidine <-> 2-Deoxy-D-ribose 1-phosphate + Thymine  (cytosol)
   Genes: ADL03692_1

24. Guanine deaminase (GUAD), EC 3.5.4.3
   Guanine + H+ + H2O -> Ammonium + Xanthine  (cytosol)
   Genes: ADL02686_1 or ADL03638_1

25. Xanthine dehydrogenase (XAND), EC 1.17.1.4
   H2O + Nicotinamide adenine dinucleotide + Xanthine -> H+ + Nicotinamide adenine dinucleotide - reduced + Urate  (cytosol)
   Genes: ADL04719_1 or ADL04837_1 or (ADL03640_1 and ADL03641_1 and ADL03642_1) or (ADL04883_1 and ADL04884_1 and ADL04886_1)

26. Xanthine phosphoribosyltransferase (XPPT), EC 2.4.2.8
   5-Phospho-alpha-D-ribose 1-diphosphate + Xanthine -> Diphosphate + Xanthosine 5'-phosphate  (cytosol)
   Genes: ADL06593_1

27. 5'-nucleotidase (XMP) (NTD10), EC 3.1.3.5
   H2O + Xanthosine 5'-phosphate -> Phosphate + Xanthosine  (cytosol)
   Genes: ADL02906_1 or ADL06114_1

28. Guanine phosphoribosyltransferase (GUAPRT), EC 2.4.2.8
   Guanine + 5-Phospho-alpha-D-ribose 1-diphosphate -> GMP + Diphosphate  (cytosol)
   Genes: ADL06134_1 or ADL06570_1

29. Guanylate kinase (GMP:ATP) (GK1), EC 2.7.4.8
   ATP + GMP <-> ADP + GDP  (cytosol)
   Genes: ADL02662_1 or ADL04526_1 or ADL04552_1

30. 5'-nucleotidase (GMP) (NTD9), EC 3.1.3.5
   GMP + H2O -> Guanosine + Phosphate  (cytosol)
   Genes: ADL02906_1 or ADL06114_1

31. Purine-nucleoside phosphorylase (Guanosine) (PUNP3), EC 2.4.2.15
   Guanosine + Phosphate <-> Guanine + Alpha-D-Ribose 1-phosphate  (cytosol)
   Genes: ADL03127_1 or ADL05931_1

32. Pyrimidine-nucleoside phosphorylase (uracil) (PYNP2r), EC 2.4.2.3
   Phosphate + Uridine <-> Alpha-D-Ribose 1-phosphate + Uracil  (cytosol)
   Genes: ADL03128_1 or ADL03692_1 or ADL04277_1

33. Dihydrouracil dehydrogenase (NAD) (DURADx), EC 1.3.1.1
   5,6-dihydrouracil + Nicotinamide adenine dinucleotide <-> H+ + Nicotinamide adenine dinucleotide - reduced + Uracil  (cytosol)

34. Uracil phosphoribosyltransferase (UPPRT), EC 2.4.2.9
   5-Phospho-alpha-D-ribose 1-diphosphate + Uracil -> Diphosphate + UMP  (cytosol)
   Genes: ADL04460_1

35. 5'-nucleotidase (UMP) (NTD2), EC 3.1.3.5
   H2O + UMP -> Phosphate + Uridine  (cytosol)
   Genes: ADL02906_1 or ADL03277_1 or ADL06114_1

36. Uridine kinase  ATPUridine (URIK1), EC 2.7.1.48
   ATP + Uridine -> ADP + H+ + UMP  (cytosol)
   Genes: ADL04541_1 or ADL04765_1

37. UMP kinase (UMPK), EC 2.7.4.4
   ATP + UMP <-> ADP + UDP  (cytosol)
   Genes: ADL03577_1 or ADL04437_1

38. Uridine kinase (GTP:Uridine) (URIK2), EC 2.7.1.48
   GTP + Uridine -> GDP + H+ + UMP  (cytosol)
   Genes: ADL04541_1 or ADL04765_1

39. Adenine phosphoribosyltransferase (ADPT), EC 2.4.2.8
   Adenine + 5-Phospho-alpha-D-ribose 1-diphosphate -> AMP + Diphosphate  (cytosol)
   Genes: ADL06134_1

40. Cytidylate kinase (CMP) (CYTK1), EC 2.7.4.25
   ATP + CMP <-> ADP + CDP  (cytosol)
   Genes: ADL03577_1 or ADL04437_1

41. Nucleoside-diphosphate kinase (ATP:CDP) (NDPK3), EC 2.7.4.6
   ATP + CDP <-> ADP + CTP  (cytosol)
   Genes: ADL03747_1

42. Nucleoside-triphosphatase (CTP) (NTP5), EC 3.6.1.5
   CTP + H2O -> CDP + H+ + Phosphate  (cytosol)
   Genes: ADL04698_1

43. Ribonucleoside-diphosphate reductase (CDP) (RNDR3), EC 1.17.4.1
   CDP + Reduced thioredoxin -> DCDP + H2O + Oxidized thioredoxin  (cytosol)
   Genes: ADL06538_1 or (ADL04231_1 and ADL04232_1)

44. Cytidylate kinase (dCMP) (CYTK2), EC 2.7.4.25
   ATP + DCMP <-> ADP + DCDP  (cytosol)
   Genes: ADL03577_1 or ADL04437_1

45. Nucleoside-diphosphate kinase (ATP:dCDP) (NDPK7), EC 2.7.4.6
   ATP + DCDP <-> ADP + DCTP  (cytosol)
   Genes: ADL03747_1

46. DCTP deaminase (DCTPD), EC 3.5.4.13
   DCTP + H+ + H2O -> DUTP + Ammonium  (cytosol)
   Genes: ADL05196_1

47. DUTP diphosphatase (DUTPDP), EC 3.6.1.23
   DUTP + H2O -> DUMP + H+ + Diphosphate  (cytosol)
   Genes: ADL05076_1

48. 5'-nucleotidase (dUMP) (NTD1), EC 3.1.3.89
   DUMP + H2O -> Deoxyuridine + Phosphate  (cytosol)
   Genes: ADL02906_1 or ADL03277_1

49. Deoxyuridine kinase (ATP:Deoxyuridine) (DURIK1), EC 2.7.1.21
   ATP + Deoxyuridine -> ADP + DUMP + H+  (cytosol)
   Genes: ADL04848_1

50. Uridylate kinase (dUMP) (URIDK2r), EC 2.7.4.9
   ATP + DUMP <-> ADP + DUDP  (cytosol)
   Genes: ADL03577_1 or ADL04437_1

51. Nucleoside-diphosphate kinase (ATP:dUDP) (NDPK6), EC 2.7.4.6
   ATP + DUDP <-> ADP + DUTP  (cytosol)
   Genes: ADL03747_1

52. Nucleoside triphosphate pyrophosphorylase (dctp) (NTPP3), EC 3.6.1.65
   DCTP + H2O -> DCMP + H+ + Diphosphate  (cytosol)
   Genes: ADL04471_1 or ADL06578_1

53. 5'-nucleotidase (dCMP) (NTD3), EC 3.1.3.89
   DCMP + H2O -> Deoxycytidine + Phosphate  (cytosol)
   Genes: ADL02906_1

54. Deoxycytidine deaminase (DCYTD), EC 3.5.4.5
   Deoxycytidine + H+ + H2O -> Deoxyuridine + Ammonium  (cytosol)
   Genes: ADL03691_1

55. Nucleoside triphosphate pyrophosphorylase (ctp) (NTPP4), EC 3.6.1.8
   CTP + H2O -> CMP + H+ + Diphosphate  (cytosol)
   Genes: ADL04471_1 or ADL06578_1

56. Ribonucleoside triphosphate reductase  CTP (RNTR3), EC 1.17.4.2
   CTP + Reduced thioredoxin -> DCTP + H2O + Oxidized thioredoxin  (cytosol)
   Genes: ADL04890_1 or ADL05073_1 or ADL05419_1

57. Diguanylate cyclase (DGUNC)
   2 GTP -> 2 Diphosphate + Cyclic diguanosine monophosphate  (cytosol)
   Genes: ADL03861_1 or ADL03863_1 or ADL04387_1 or ADL04722_1 or ADL05037_1 or ADL05110_1 or ADL05772_1 or ADL05982_1 or ADL06390_1 or ADL06416_1 or ADL06425_1 or ADL06429_1 or ADL06559_1

58. GTP amine hydrolysis (spontaneous) (GTPHs)
   GTP + H+ + H2O -> Ammonium + XTP  (cytosol)
   Genes: none (spontaneous)

59. Nucleoside triphosphate pyrophosphorylase (xtp) (NTPP11), EC 3.6.1.66
   H2O + XTP -> H+ + Diphosphate + Xanthosine 5'-phosphate  (cytosol)
   Genes: ADL03321_1

60. Linear diguanylate phosphodiesterase (LDGUNPD)
   H2O + 5-Phosphoguanylyl(3->5)guanosine -> 2 GMP + H+  (cytosol)

61. Nucleoside-diphosphate kinase (ATP:GDP) (NDPK1), EC 2.7.4.6
   ATP + GDP <-> ADP + GTP  (cytosol)
   Genes: ADL03747_1

62. Nucleoside-diphosphate kinase (ATP:UDP) (NDPK2), EC 2.7.4.6
   ATP + UDP <-> ADP + UTP  (cytosol)
   Genes: ADL03747_1

63. Nucleoside triphosphate pyrophosphorylase (utp) (NTPP8), EC 3.6.1.8
   H2O + UTP -> H+ + Diphosphate + UMP  (cytosol)
   Genes: ADL06578_1

64. Ribonucleoside triphosphate reductase  UTP (RNTR4), EC 1.17.4.2
   Reduced thioredoxin + UTP -> DUTP + H2O + Oxidized thioredoxin  (cytosol)
   Genes: ADL04890_1 or ADL05073_1 or ADL05419_1

65. Nicotinate-nucleotide adenylyltransferase (NNATr), EC 2.7.7.18
   ATP + H+ + Nicotinate D-ribonucleotide <-> Deamino-NAD+ + Diphosphate  (cytosol)
   Genes: ADL04584_1

66. 5'-nucleotidase (CMP) (NTD4), EC 3.1.3.91
   CMP + H2O -> Cytidine + Phosphate  (cytosol)
   Genes: ADL02906_1 or ADL06114_1

67. Cytidine deaminase (CYTD), EC 3.5.4.5
   Cytidine + H+ + H2O -> Ammonium + Uridine  (cytosol)
   Genes: ADL03691_1

68. ATP:cytidine 5'-phosphotransferase (CYTDK1), EC 2.7.1.48
   ATP + Cytidine -> ADP + CMP + H+  (cytosol)
   Genes: ADL04541_1

69. Cytidine kinase (GTP) (CYTDK2), EC 2.7.1.48
   Cytidine + GTP -> CMP + GDP + H+  (cytosol)
   Genes: ADL04541_1 or ADL04765_1

70. 5'-nucleotidase (dTMP) (NTD5pp), EC 3.1.3.89
   DTMP + H2O -> Phosphate + Thymidine  (periplasm)

71. 5'-nucleotidase (AMP) (NTD7), EC 3.1.3.5
   AMP + H2O -> Adenosine + Phosphate  (cytosol)
   Genes: ADL02906_1 or ADL06114_1

72. Adenosine deaminase (ADA), EC 3.5.4.4
   Adenosine + H+ + H2O -> Inosine + Ammonium  (cytosol)
   Genes: ADL06120_1

73. Adenosine kinase (ADNK1), EC 2.7.1.74
   Adenosine + ATP -> ADP + AMP + H+  (cytosol)
   Genes: ADL06266_1

74. Nucleoside-triphosphatase (GTP) (NTP3), EC 3.6.5.6
   GTP + H2O -> GDP + H+ + Phosphate  (cytosol)
   Genes: ADL04698_1

75. Nucleoside triphosphate pyrophosphorylase (gtp) (NTPP2), EC 3.6.1.8
   GTP + H2O -> GMP + H+ + Diphosphate  (cytosol)
   Genes: ADL04471_1 or ADL06578_1

76. Nucleoside triphosphate pyrophosphorylase (atp) (NTPP6), EC 3.6.1.8
   ATP + H2O -> AMP + H+ + Diphosphate  (cytosol)
   Genes: ADL06578_1

77. Ribonucleoside-diphosphate reductase (ADP) (RNDR1), EC 1.17.4.1
   ADP + Reduced thioredoxin -> DADP + H2O + Oxidized thioredoxin  (cytosol)
   Genes: ADL06538_1 or (ADL04231_1 and ADL04232_1)

78. Deoxyadenylate kinase (DADK), EC 2.7.4.3
   ATP + DAMP <-> ADP + DADP  (cytosol)
   Genes: ADL03026_1 or ADL06266_1

79. Nucleoside-diphosphate kinase (ATP:dADP) (NDPK8), EC 2.7.4.6
   ATP + DADP <-> ADP + DATP  (cytosol)
   Genes: ADL03747_1

80. Nucleoside triphosphate pyrophosphorylase (datp) (NTPP5), EC 3.6.1.19
   DATP + H2O -> DAMP + H+ + Diphosphate  (cytosol)
   Genes: ADL06578_1

81. 5'-nucleotidase (dAMP) (NTD6), EC 3.1.3.89
   DAMP + H2O -> Deoxyadenosine + Phosphate  (cytosol)
   Genes: ADL02906_1

82. Deoxyadenosine deaminase (DADA), EC 3.5.4.4
   Deoxyadenosine + H+ + H2O -> Deoxyinosine + Ammonium  (cytosol)
   Genes: ADL06120_1

83. Ribonucleoside-diphosphate reductase (GDP) (RNDR2), EC 1.17.4.1
   GDP + Reduced thioredoxin -> DGDP + H2O + Oxidized thioredoxin  (cytosol)
   Genes: ADL06538_1 or (ADL04231_1 and ADL04232_1)

84. Deoxyguanylate kinase (dGMP:ATP) (DGK1), EC 2.7.4.8
   ATP + DGMP <-> ADP + DGDP  (cytosol)
   Genes: ADL02662_1 or ADL04526_1 or ADL04552_1

85. Nucleoside-diphosphate kinase (ATP:dGDP) (NDPK5), EC 2.7.4.6
   ATP + DGDP <-> ADP + DGTP  (cytosol)
   Genes: ADL03747_1

86. Nucleoside triphosphate pyrophosphorylase (dgtp) (NTPP1), EC 3.6.1.19
   DGTP + H2O -> DGMP + H+ + Diphosphate  (cytosol)
   Genes: ADL04471_1 or ADL06578_1

87. 5'-nucleotidase (dGMP) (NTD8), EC 3.1.3.89
   DGMP + H2O -> Deoxyguanosine + Phosphate  (cytosol)
   Genes: ADL02906_1

88. Nucleoside triphosphate tripolyhydrolase (NTPTP1), EC 3.1.5.1
   DGTP + H2O -> Deoxyguanosine + Inorganic triphosphate  (cytosol)
   Genes: ADL04770_1

89. Ribonucleoside-diphosphate reductase (UDP) (RNDR4), EC 1.17.4.1
   Reduced thioredoxin + UDP -> DUDP + H2O + Oxidized thioredoxin  (cytosol)
   Genes: ADL06538_1 or (ADL04231_1 and ADL04232_1)

90. Ribonucleoside triphosphate reductase  ATP (RNTR1), EC 1.17.4.2
   ATP + Reduced thioredoxin -> DATP + H2O + Oxidized thioredoxin  (cytosol)
   Genes: ADL04890_1 or ADL05073_1 or ADL05419_1

91. Ribonucleoside triphosphate reductase  GTP (RNTR2), EC 1.17.4.2
   GTP + Reduced thioredoxin -> DGTP + H2O + Oxidized thioredoxin  (cytosol)
   Genes: ADL04890_1 or ADL05073_1 or ADL05419_1

92. DTMP kinase (DTMPK), EC 2.7.4.9
   ATP + DTMP <-> ADP + DTDP  (cytosol)

93. Nucleoside-diphosphate kinase (ATP:dTDP) (NDPK4), EC 2.7.4.6
   ATP + DTDP <-> ADP + DTTP  (cytosol)
   Genes: ADL03747_1

94. Nucleoside triphosphate pyrophosphorylase (dttp) (NTPP7), EC 3.6.1.19
   DTTP + H2O -> DTMP + H+ + Diphosphate  (cytosol)
   Genes: ADL06578_1

95. 5'-nucleotidase (dTMP) (NTD5), EC 3.1.3.89
   DTMP + H2O -> Phosphate + Thymidine  (cytosol)
   Genes: ADL02906_1 or ADL03277_1

96. Thymidine kinase (ATP:thymidine) (TMDK1), EC 2.7.1.21
   ATP + Thymidine -> ADP + DTMP + H+  (cytosol)
   Genes: ADL04848_1